Organism: Homo sapiens
Category: Metabolic

Description:
A triglyceride (TG, triacylglycerol, TAG, or triacylglyceride) is an ester derived from glycerol and three fatty acids. Triglycerides are the main constituents of body fat in humans and other animals, as well as vegetable fat. They are also present in the blood to enable the bidirectional transference of adipose fat and blood glucose from the liver, and are a major component of human skin oils. (Wikipedia) De novo biosynthesis of triglycerides is also known as the phosphatidic acid pathway, and it is mainly associated with the liver and adipose tissue. All membrane-localized enzymes are coloured dark green in the image. First, dihydroxyacetone phosphate (or glycerone phosphate) from glycolysis is used by the cytosolic enzyme glycerol-3-phosphate dehydrogenase [NAD(+)] to synthesize sn-glycerol 3-phosphate. Second, the mitochondrial outer membrane enzyme glycerol-3-phosphate acyltransferase esterifies an acyl-group to the sn-1 position of sn-glycerol 3-phosphate to form 1-acyl-sn-glycerol 3-phosphate (lysophosphatidic acid or LPA). The next three steps are localized to the endoplasmic reticulum membrane. The enzyme 1-acyl-sn-glycerol-3-phosphate acyltransferase converts LPA into phosphatidic acid (1,2-diacyl-sn-glycerol 3-phosphate) by esterifying an acyl-group to the sn-2 position of the glycerol backbone. Next, magnesium-dependent phosphatidate phosphatase catalyzes the conversion of phosphatidic acid into diacylglycerol. Last, the enzyme diacylglycerol O-acyltransferase synthesizes triacylglycerol from diacylglycerol and a fatty acyl-CoA.

Steps:
1. NADH + Dihydroxyacetone phosphate + Hydrogen Ion => NAD + Glycerol 3-phosphate; catalysed by Glycerol-3-phosphate dehydrogenase [NAD(+)], cytoplasmic (GPD1)
2. Heneicosanoyl-CoA + Glycerol 3-phosphate => Coenzyme A + LPA(21:0/0:0); catalysed by Glycerol-3-phosphate acyltransferase 1, mitochondrial (GPAM)
3. LPA(21:0/0:0) + Docosanoyl-CoA => Coenzyme A + PA(21:0/22:0); catalysed by 1-acyl-sn-glycerol-3-phosphate acyltransferase alpha (AGPAT1)
4. Water + PA(21:0/22:0) => DG(21:0/22:0/0:0) + Phosphate; catalysed by Phosphatidate phosphatase LPIN1 (LPIN1)
5. Stearoyl-CoA + DG(21:0/22:0/0:0) => Coenzyme A + TG(21:0/22:0/18:0); catalysed by Diacylglycerol O-acyltransferase 1 (DGAT1)

Linked pathways:
Glycolysis via Dihydroxyacetone phosphate

Proteins:
Glycerol-3-phosphate acyltransferase 1, mitochondrial (GPAM, Q9HCL2); Glycerol-3-phosphate dehydrogenase [NAD(+)], cytoplasmic (GPD1, P21695); 1-acyl-sn-glycerol-3-phosphate acyltransferase alpha (AGPAT1, Q99943); Diacylglycerol O-acyltransferase 1 (DGAT1, O75907); Phosphatidate phosphatase LPIN1 (LPIN1, Q14693)

Metabolites:
Coenzyme A; DG(21:0/22:0/0:0); Dihydroxyacetone phosphate; Docosanoyl-CoA; Glycerol 3-phosphate; Heneicosanoyl-CoA; Hydrogen Ion; LPA(21:0/0:0); NAD; NADH; PA(21:0/22:0); Phosphate; Stearoyl-CoA; TG(21:0/22:0/18:0); Water

References:
PMID 18238778, PMID 21873652, PMID 16214399, PMID 8944226, PMID 24549054, PMID 7772607, PMID 14702039, PMID 17974005

Pathway: De Novo Triacylglycerol Biosynthesis TG(21:0/22:0/18:0) (SMP0026426, PW027301)